AGORA2 Helicobacter pylori SouthAfrica7: Pyrimidine catabolism
Organism: Helicobacter pylori SouthAfrica7
7 reactions and 6 genes.
Reactions are grouped by the subsystem they have in other AGORA2 strains.

- 2-Deoxy-5-hydroxymethylcytidine-5-diphosphate + ATP <-> 2-Deoxy-5-hydroxymethylcytidine-5-triphosphate + ADP in the cytoplasm. ATP:2-deoxy-5-hydroxymethylcytidine-5-diphosphate phosphotransferase, encoded by WP_000813728.1.
- Cytidine + Water + proton -> Ammonium + Uridine in the cytoplasm. Cytidine Deaminase (EC 3.5.4.5), encoded by HPSA_RS02605.
- Deoxycytidine + Water + proton -> Deoxyuridine + Ammonium in the cytoplasm. Deoxycytidine Deaminase (EC 3.5.4.5), encoded by HPSA_RS02605.
- dUTP + Water -> dUMP + proton + Diphosphate in the cytoplasm. DUTP Diphosphatase (EC 3.6.1.-, 3.6.1.23, 3.6.1.9), encoded by WP_000694202.1 or HPSA_RS04020.
- dUMP + Water -> Deoxyuridine + hydrogenphosphate in the cytoplasm. 5-Nucleotidase (dUMP) (EC 3.1.3.5, 3.1.3.89), encoded by HPSA_RS04325.
- 5,6-dihydrouracil + Nicotinamide adenine dinucleotide -> proton + Nicotinamide adenine dinucleotide - reduced + uracil in the cytoplasm. 5, 6-Dihydrouracil:NAD+ Oxidoreductase (EC 1.3.1.1), encoded by WP_001147802.1.
- proton + Nicotinamide adenine dinucleotide - reduced + Thymine -> 5,6-dihydrothymine + Nicotinamide adenine dinucleotide in the cytoplasm. 5, 6-Dihydrothymine:NAD+ Oxidoreductase (EC 1.3.1.1), encoded by WP_001147802.1.